A KEGG organism pathway
Organism: Pseudomonas xanthosomatis (Prokaryotes > Bacteria > other Gammaproteobacteria > Pseudomonas) (part 8 of 8)
Derived from the reference map by orthology, which does not show that the pathway is active here.

[Further reactions]
sn-Glycerol 3-phosphate <=> Glycerone phosphate. sn-Glycerol 3-phosphate + NADP+ <=> Glycerone phosphate + NADPH + H+ (R00844, EC 1.1.1.94). Catalysed by glycerol-3-phosphate dehydrogenase (NAD(P)+): KSS93_20685.
sn-Glycerol 3-phosphate <=> Glycerol. ATP + Glycerol <=> ADP + sn-Glycerol 3-phosphate (R00847, EC 2.7.1.30). Catalysed by glycerol kinase: glpK (KSS93_09050).
sn-Glycerol 3-phosphate <=> Glycerone phosphate. sn-Glycerol 3-phosphate + FAD <=> Glycerone phosphate + FADH2 (R00848, EC 1.1.5.3). Catalysed by glycerol-3-phosphate dehydrogenase: glpD (KSS93_09040).
sn-Glycerol 3-phosphate <=> 1-Acyl-sn-glycerol 3-phosphate. Acyl phosphate + sn-Glycerol 3-phosphate <=> 1-Acyl-sn-glycerol 3-phosphate + Orthophosphate (R12241, EC 2.3.1.275). Catalysed by acyl phosphate:glycerol-3-phosphate acyltransferase: plsY (KSS93_05375).
1,2-Diacyl-sn-glycerol <=> Phosphatidate. ATP + 1,2-Diacyl-sn-glycerol <=> ADP + Phosphatidate (R02240, EC 2.7.1.107). Catalysed by diacylglycerol kinase (ATP): KSS93_23185.
3-(Methylthio)propanoate <=> 1,2-Dihydroxy-5-(methylthio)pent-1-en-3-one. 1,2-Dihydroxy-5-(methylthio)pent-1-en-3-one + Oxygen <=> 3-(Methylthio)propanoate + Formate + CO (R07363, EC 1.13.11.53). Catalysed by 1,2-dihydroxy-3-keto-5-methylthiopentene dioxygenase: KSS93_10645.
1-Aminocyclopropane-1-carboxylate <=> 2-Oxobutanoate. 1-Aminocyclopropane-1-carboxylate + H2O <=> 2-Oxobutanoate + Ammonia (R00997, EC 3.5.99.7). Catalysed by 1-aminocyclopropane-1-carboxylate deaminase: KSS93_11445.
Phytic acid <=> D-myo-Inositol 1,2,4,5,6-pentakisphosphate. Phytic acid + H2O <=> D-myo-Inositol 1,2,4,5,6-pentakisphosphate + Orthophosphate (R03371, EC 3.1.3.8). Catalysed by 3-phytase: KSS93_13280.
Pectate <=> 4-(4-Deoxy-alpha-D-gluc-4-enuronosyl)-D-galacturonate. Pectate <=> 4-(4-Deoxy-alpha-D-gluc-4-enuronosyl)-D-galacturonate + Pectate (R02361, EC 4.2.2.2). Catalysed by pectate lyase: KSS93_19780.
Ethanolamine <=> Acetaldehyde. Ethanolamine <=> Acetaldehyde + Ammonia (R00749, EC 4.3.1.7). Catalysed by ethanolamine ammonia-lyase large subunit: KSS93_06225; ethanolamine ammonia-lyase small subunit: eutC (KSS93_06220).
CDP-diacylglycerol <=> Phosphatidylglycerophosphate. CDP-diacylglycerol + sn-Glycerol 3-phosphate <=> CMP + Phosphatidylglycerophosphate (R01801, EC 2.7.8.5). Catalysed by CDP-diacylglycerol---glycerol-3-phosphate 3-phosphatidyltransferase: pgsA (KSS93_19725).
Phosphatidylglycerophosphate <=> Phosphatidylglycerol. Phosphatidylglycerophosphate + H2O <=> Phosphatidylglycerol + Orthophosphate (R02029, EC 3.1.3.27). Catalysed by phosphatidylglycerophosphatase A: KSS93_06065.
Cardiolipin <=> Phosphatidylglycerol. 2 Phosphatidylglycerol <=> Cardiolipin + Glycerol (R07390, EC 2.7.8.-). Catalysed by cardiolipin synthase A/B: cls (KSS93_02150), KSS93_08390, clsB (KSS93_16635).
Cardiolipin <=> Phosphatidylglycerol. Phosphatidylglycerol + Phosphatidylethanolamine <=> Cardiolipin + Ethanolamine (R11062, EC 2.7.8.-). Catalysed by cardiolipin synthase C: KSS93_02615.
D-Glucose 6-phosphate <=> D-Glucose. ATP + D-Glucose <=> ADP + D-Glucose 6-phosphate (R00299, EC 2.7.1.2). Catalysed by glucokinase: KSS93_24210.
D-Glucose 6-phosphate <=> D-Fructose 6-phosphate (R00771, EC 5.3.1.9). Catalysed by glucose-6-phosphate isomerase: pgi.
Glutathione <=> Cys-Gly. Glutathione + H2O <=> Cys-Gly + L-Glutamate (R00494, EC 3.4.19.13). Catalysed by gamma-glutamyltranspeptidase / glutathione hydrolase: ggt (KSS93_18105), ggt (KSS93_26020).
Cys-Gly <=> Glycine + L-Cysteine. Cys-Gly + H2O <=> L-Cysteine + Glycine (R00899, EC 3.4.11.1, 3.4.11.2). Catalysed by leucyl aminopeptidase: KSS93_24350; aminopeptidase N: pepN (KSS93_11485).
Glutathione <=> (5-L-Glutamyl)-L-amino acid. Glutathione + L-Amino acid <=> Cys-Gly + (5-L-Glutamyl)-L-amino acid (R01262, EC 2.3.2.2). Catalysed by gamma-glutamyltranspeptidase / glutathione hydrolase: ggt.
Glutathione <=> R-S-Glutathione. RX + Glutathione <=> Halide + R-S-Glutathione (R03522, EC 2.5.1.18). Catalysed by glutathione S-transferase: KSS93_02925, KSS93_02930, KSS93_08160, KSS93_09495, KSS93_10590, KSS93_11040, KSS93_18045.
R-S-Glutathione <=> R-S-Cysteinylglycine. R-S-Glutathione + H2O <=> R-S-Cysteinylglycine + L-Glutamate (R03916, EC 2.3.2.2). Catalysed by gamma-glutamyltranspeptidase / glutathione hydrolase: ggt.
R-S-Cysteinylglycine <=> S-Substituted L-cysteine. R-S-Cysteinylglycine + H2O <=> S-Substituted L-cysteine + Glycine (R04951, EC 3.4.11.1, 3.4.11.2). Catalysed by leucyl aminopeptidase: KSS93_24350; aminopeptidase N: pepN.
Glutathione disulfide <=> Glutathione. 2 Glutathione + NADP+ <=> Glutathione disulfide + NADPH + H+ (R00115, EC 1.8.1.7). Catalysed by glutathione reductase (NADPH): gorA (KSS93_19625).
Glutathione <=> 5-Oxoproline + Cys-Gly. Glutathione <=> Cys-Gly + 5-Oxoproline (R11861, EC 4.3.2.7). Catalysed by glutathione-specific gamma-glutamylcyclotransferase: KSS93_01070.
Glutathione disulfide <=> Glutathione. Hydrogen peroxide + 2 Glutathione <=> Glutathione disulfide + 2 H2O (R00274, EC 1.11.1.9). Catalysed by glutathione peroxidase: KSS93_09840, KSS93_10900, KSS93_25315.
Glutathione disulfide <=> Glutathione. 2 Glutathione + ROOH <=> Glutathione disulfide + H2O + ROH (R12578, EC 1.11.1.27). Catalysed by glutaredoxin/glutathione-dependent peroxiredoxin: KSS93_16845.
L-Fuculose 1-phosphate <=> Glycerone phosphate. L-Fuculose 1-phosphate <=> Glycerone phosphate + (S)-Lactaldehyde (R02262, EC 4.1.2.17). Catalysed by L-fuculose-phosphate aldolase: KSS93_17005.
Nitroalkane <=> Nitrite. Ethylnitronate + Oxygen + Reduced FMN <=> Acetaldehyde + Nitrite + FMN + H2O (R00025, EC 1.13.12.16). Catalysed by nitronate monooxygenase: KSS93_05565, KSS93_13955.
Peptide <=> L-Proline. Peptide + H2O <=> L-Proline + Peptide (R00135, EC 3.4.11.5). Catalysed by proline iminopeptidase: pip (KSS93_03975).
(R,R)-Tartaric acid <=> Oxaloacetate. (R,R)-Tartaric acid <=> Oxaloacetate + H2O (R00339, EC 4.2.1.32). Catalysed by L(+)-tartrate dehydratase alpha subunit: ttdA (KSS93_13095); L(+)-tartrate dehydratase beta subunit: ttdB (KSS93_13100).
4-Carboxy-4-hydroxy-2-oxoadipate <=> Oxaloacetate. 4-Carboxy-4-hydroxy-2-oxoadipate <=> Oxaloacetate + Pyruvate (R00350, EC 4.1.3.17). Catalysed by 4-hydroxy-4-methyl-2-oxoglutarate aldolase: KSS93_15850.
4-Hydroxy-2-oxoglutarate <=> Glyoxylate. 4-Hydroxy-2-oxoglutarate <=> Pyruvate + Glyoxylate (R00470, EC 4.1.3.42). Catalysed by 2-dehydro-3-deoxyphosphogluconate aldolase / (4S)-4-hydroxy-2-oxoglutarate aldolase: KSS93_24145.
L-Asparagine <=> L-Aspartate. L-Asparagine + H2O <=> L-Aspartate + Ammonia (R00485, EC 3.5.1.1, 3.5.1.38). Catalysed by L-asparaginase: KSS93_01940, KSS93_05940, KSS93_09470; glutamin-(asparagin-)ase: KSS93_19540.
L-Asparagine <=> L-Aspartate. ATP + L-Aspartate + L-Glutamine + H2O <=> AMP + Diphosphate + L-Asparagine + L-Glutamate (R00578, EC 6.3.5.4). Catalysed by asparagine synthase (glutamine-hydrolysing): KSS93_10260.
ITP <=> IMP. ITP + H2O <=> IMP + Diphosphate (R00720, EC 3.6.1.66). Catalysed by XTP/dITP diphosphohydrolase: rdgB; nucleoside triphosphate diphosphatase: mazG.
ITP <=> IDP. ATP + IDP <=> ADP + ITP (R00722, EC 2.7.4.6). Catalysed by nucleoside-diphosphate kinase: ndk.
Ethanol <=> Acetaldehyde. Ethanol + NADP+ <=> Acetaldehyde + NADPH + H+ (R00746, EC 1.1.1.2). Catalysed by alcohol dehydrogenase (NADP+): KSS93_14435.
Ethanol <=> Acetaldehyde. Ethanol + NAD+ <=> Acetaldehyde + NADH + H+ (R00754, EC 1.1.1.1). Catalysed by S-(hydroxymethyl)glutathione dehydrogenase / alcohol dehydrogenase: KSS93_23385; alcohol dehydrogenase: yiaY.
Mannitol <=> D-Fructose. Mannitol + NAD+ <=> D-Fructose + NADH + H+ (R00868, EC 1.1.1.67). Catalysed by mannitol 2-dehydrogenase: KSS93_19390.
D-Ribose <=> D-Ribose 5-phosphate. ATP + D-Ribose <=> ADP + D-Ribose 5-phosphate (R01051, EC 2.7.1.15). Catalysed by ribokinase: rbsK (KSS93_19515).
ADP-ribose <=> D-Ribose 5-phosphate. ADP-ribose + H2O <=> AMP + D-Ribose 5-phosphate (R01054, EC 3.6.1.13, 3.6.1.-). Catalysed by ADP-ribose diphosphatase: KSS93_04505; ADP compounds hydrolase: nudE (KSS93_03415).
2-Oxosuccinamate <=> Oxaloacetate. 2-Oxosuccinamate + H2O <=> Oxaloacetate + Ammonia (R00348, EC 3.5.1.3). Catalysed by omega-amidase: KSS93_24795.
5-Methylcytosine <=> Thymine. 5-Methylcytosine + H2O <=> Thymine + Ammonia (R01411, EC 3.5.4.1). Catalysed by cytosine/creatinine deaminase: KSS93_16965.
Cob(I)alamin <=> Cobamide coenzyme. ATP + Cob(I)alamin <=> Triphosphate + Cobamide coenzyme (R01492, EC 2.5.1.17). Catalysed by cob(I)alamin adenosyltransferase: KSS93_08170; cob(I)alamin adenosyltransferase: cobO.
2-Amino-2-deoxy-D-gluconate <=> 2-Dehydro-3-deoxy-D-gluconate. 2-Amino-2-deoxy-D-gluconate <=> 2-Dehydro-3-deoxy-D-gluconate + Ammonia (R01544, EC 4.3.1.9). Catalysed by glucosaminate ammonia-lyase: trxB (KSS93_25260).
Deoxycytidine <=> dCMP. dCMP + H2O <=> Deoxycytidine + Orthophosphate (R01664, EC 3.1.3.5). Catalysed by 5'-nucleotidase: KSS93_06635, KSS93_14845; 5'/3'-nucleotidase: surE.
Pyridoxal <=> Pyridoxamine. Pyridoxamine + H2O + Oxygen <=> Pyridoxal + Ammonia + Hydrogen peroxide (R01710, EC 1.4.3.5). Catalysed by pyridoxamine 5'-phosphate oxidase: pdxH.
Pyridoxal <=> Pyridoxine. Pyridoxine + Oxygen <=> Pyridoxal + Hydrogen peroxide (R01711, EC 1.4.3.5). Catalysed by pyridoxamine 5'-phosphate oxidase: pdxH.
(R)-S-Lactoylglutathione <=> (R)-Lactate. (R)-S-Lactoylglutathione + H2O <=> Glutathione + (R)-Lactate (R01736, EC 3.1.2.6). Catalysed by hydroxyacylglutathione hydrolase: gloB (KSS93_20485), KSS93_25340.
2-Keto-D-gluconic acid <=> D-Gluconic acid. D-Gluconic acid + NADP+ <=> 2-Keto-D-gluconic acid + NADPH + H+ (R01739, EC 1.1.1.215). Catalysed by glyoxylate/hydroxypyruvate/2-ketogluconate reductase: KSS93_07640.
2-Keto-D-gluconic acid <=> D-Gluconic acid. D-Gluconic acid + FAD <=> 2-Keto-D-gluconic acid + FADH2 (R01741, EC 1.1.99.3). Catalysed by gluconate 2-dehydrogenase alpha chain: KSS93_13395; gluconate 2-dehydrogenase gamma chain: KSS93_13400.
O-Acetyl-L-homoserine <=> L-Homoserine. Acetyl-CoA + L-Homoserine <=> CoA + O-Acetyl-L-homoserine (R01776, EC 2.3.1.31). Catalysed by homoserine O-acetyltransferase/O-succinyltransferase: KSS93_03625.
Quinate <=> 3-Dehydroquinate. Quinate + NAD+ <=> 3-Dehydroquinate + NADH + H+ (R01872, EC 1.1.1.24). Catalysed by quinate/shikimate dehydrogenase (NAD+): KSS93_17230.
Quinate <=> 3-Dehydroquinate. Quinate + PQQ <=> PQQH2 + 3-Dehydroquinate (R01873, EC 1.1.5.8). Catalysed by quinate dehydrogenase (quinone): KSS93_14995.
N-Methylhistamine <=> Methylimidazole acetaldehyde. N-Methylhistamine + H2O + Oxygen <=> Methylimidazole acetaldehyde + Ammonia + Hydrogen peroxide (R04674, EC 1.4.3.4). Catalysed by monoamine oxidase: KSS93_04195, KSS93_19970.
(S)-Lactaldehyde <=> (S)-Lactate. (S)-Lactaldehyde + NAD+ + H2O <=> (S)-Lactate + NADH + H+ (R01446, EC 1.2.1.22). Catalysed by lactaldehyde dehydrogenase / glycolaldehyde dehydrogenase: aldA.
Nicotinamide-beta-riboside <=> Nicotinamide D-ribonucleotide. Nicotinamide D-ribonucleotide + H2O <=> Nicotinamide-beta-riboside + Orthophosphate (R02323, EC 3.1.3.5). Catalysed by 5'-nucleotidase: KSS93_06635, KSS93_14845; 5'/3'-nucleotidase: surE.
Nicotinamide D-ribonucleotide <=> NAD+. NAD+ + H2O <=> AMP + Nicotinamide D-ribonucleotide (R00103, EC 3.6.1.22, 3.6.1.9). Catalysed by NAD+ diphosphatase: nudC; nucleoside triphosphate diphosphatase: mazG.
Nicotinamide D-ribonucleotide <=> NAD+. ATP + Nicotinamide D-ribonucleotide <=> Diphosphate + NAD+ (R00137, EC 2.7.7.18). Catalysed by nicotinate-nucleotide adenylyltransferase: nadD.
Nicotinamide D-ribonucleotide <=> Nicotinate D-ribonucleotide. Nicotinamide D-ribonucleotide + H2O <=> Nicotinate D-ribonucleotide + Ammonia (R02322, EC 3.5.1.42). Catalysed by nicotinamide-nucleotide amidase: KSS93_23225.
Deoxyuridine <=> dUMP. dUMP + H2O <=> Deoxyuridine + Orthophosphate (R02102, EC 3.1.3.5). Catalysed by 5'-nucleotidase: KSS93_06635, KSS93_14845; 5'/3'-nucleotidase: surE.
(R)-S-Lactoylglutathione <=> Methylglyoxal. (R)-S-Lactoylglutathione <=> Glutathione + Methylglyoxal (R02530, EC 4.4.1.5). Catalysed by lactoylglutathione lyase: gloA (KSS93_14125).
beta-D-Fructose 6-phosphate <=> alpha-D-Glucose 6-phosphate. alpha-D-Glucose 6-phosphate <=> beta-D-Fructose 6-phosphate (R02740, EC 5.3.1.9). Catalysed by glucose-6-phosphate isomerase: pgi.
2-Deoxy-D-ribose 5-phosphate <=> Deoxyribose. 2-Deoxy-D-ribose 5-phosphate + ADP <=> Deoxyribose + ATP (R02750, EC 2.7.1.15). Catalysed by ribokinase: rbsK.
3-Oxoacyl-[acyl-carrier protein] <=> (3R)-3-Hydroxyacyl-[acyl-carrier protein]. (3R)-3-Hydroxyacyl-[acyl-carrier protein] + NADP+ <=> 3-Oxoacyl-[acyl-carrier protein] + NADPH + H+ (R02767, EC 1.1.1.100). Catalysed by 3-oxoacyl-[acyl-carrier protein] reductase: KSS93_10795, fabG, KSS93_26260.
(3R)-3-Hydroxyacyl-[acyl-carrier protein] <=> trans-2,3-Dehydroacyl-[acyl-carrier protein]. (3R)-3-Hydroxyacyl-[acyl-carrier protein] <=> trans-2,3-Dehydroacyl-[acyl-carrier protein] + H2O (R10208, EC 4.2.1.59). Catalysed by 3-hydroxyacyl-[acyl-carrier protein] dehydratase / trans-2-decenoyl-[acyl-carrier protein] isomerase: fabA; 3-hydroxyacyl-[acyl-carrier-protein] dehydratase: fabZ.
UDP-N-acetylmuramoyl-L-alanine <=> UDP-N-acetylmuramoyl-L-alanyl-D-glutamate. ATP + UDP-N-acetylmuramoyl-L-alanine + D-Glutamate <=> ADP + Orthophosphate + UDP-N-acetylmuramoyl-L-alanyl-D-glutamate (R02783, EC 6.3.2.9). Catalysed by UDP-N-acetylmuramoylalanine--D-glutamate ligase: murD (KSS93_08100).
UDP-N-acetylmuramoyl-L-alanyl-gamma-D-glutamyl-L-lysine <=> UDPMurNAc(oyl-L-Ala-D-gamma-Glu-L-Lys-D-Ala-D-Ala). ATP + UDP-N-acetylmuramoyl-L-alanyl-gamma-D-glutamyl-L-lysine + D-Alanyl-D-alanine <=> ADP + Orthophosphate + UDPMurNAc(oyl-L-Ala-D-gamma-Glu-L-Lys-D-Ala-D-Ala) (R04573, EC 6.3.2.10). Catalysed by UDP-N-acetylmuramoyl-tripeptide--D-alanyl-D-alanine ligase: KSS93_08090.
UDPMurNAc(oyl-L-Ala-D-gamma-Glu-L-Lys-D-Ala-D-Ala) <=> MurAc(oyl-L-Ala-D-gamma-Glu-L-Lys-D-Ala-D-Ala)-diphospho-undecaprenol. UDPMurNAc(oyl-L-Ala-D-gamma-Glu-L-Lys-D-Ala-D-Ala) + di-trans,poly-cis-Undecaprenyl phosphate <=> UMP + MurAc(oyl-L-Ala-D-gamma-Glu-L-Lys-D-Ala-D-Ala)-diphospho-undecaprenol (R05629, EC 2.7.8.13). Catalysed by phospho-N-acetylmuramoyl-pentapeptide-transferase: mraY.
MurAc(oyl-L-Ala-D-gamma-Glu-L-Lys-D-Ala-D-Ala)-diphospho-undecaprenol <=> Undecaprenyl-diphospho-N-acetylmuramoyl-(N-acetylglucosamine)-L-alanyl-gamma-D-glutamyl-L-lysyl-D-alanyl-D-alanine. MurAc(oyl-L-Ala-D-gamma-Glu-L-Lys-D-Ala-D-Ala)-diphospho-undecaprenol + UDP-N-acetyl-alpha-D-glucosamine <=> Undecaprenyl-diphospho-N-acetylmuramoyl-(N-acetylglucosamine)-L-alanyl-gamma-D-glutamyl-L-lysyl-D-alanyl-D-alanine + UDP (R05662, EC 2.4.1.227). Catalysed by UDP-N-acetylglucosamine--N-acetylmuramyl-(pentapeptide) pyrophosphoryl-undecaprenol N-acetylglucosamine transferase: murG.
XTP <=> Xanthosine 5'-phosphate. XTP + H2O <=> Xanthosine 5'-phosphate + Diphosphate (R02720, EC 3.6.1.66). Catalysed by XTP/dITP diphosphohydrolase: rdgB.
5-Hydroxyindoleacetaldehyde <=> Serotonin. Serotonin + H2O + Oxygen <=> 5-Hydroxyindoleacetaldehyde + Ammonia + Hydrogen peroxide (R02908, EC 1.4.3.4). Catalysed by monoamine oxidase: KSS93_04195, KSS93_19970.
Pantetheine <=> Pantetheine 4'-phosphate. ATP + Pantetheine <=> ADP + Pantetheine 4'-phosphate (R02971, EC 2.7.1.33). Catalysed by type III pantothenate kinase: KSS93_05630.
UDP-N-acetylmuramoyl-L-alanine <=> UDP-N-acetylmuramate. ATP + UDP-N-acetylmuramate + L-Alanine <=> ADP + Orthophosphate + UDP-N-acetylmuramoyl-L-alanine (R03193, EC 6.3.2.8). Catalysed by UDP-N-acetylmuramate--alanine ligase: murC (KSS93_08115).
2-Carboxy-2,5-dihydro-5-oxofuran-2-acetate <=> 3-Carboxy-cis,cis-muconate (R03307, EC 5.5.1.2). Catalysed by 3-carboxy-cis,cis-muconate cycloisomerase: KSS93_08535, KSS93_17750.
3-Carboxy-cis,cis-muconate <=> 3,4-Dihydroxybenzoate. 3,4-Dihydroxybenzoate + Oxygen <=> 3-Carboxy-cis,cis-muconate (R01631, EC 1.13.11.3). Catalysed by protocatechuate 3,4-dioxygenase, alpha subunit: pcaG (KSS93_26000); protocatechuate 3,4-dioxygenase, beta subunit: pcaH (KSS93_26005).
2-Carboxy-2,5-dihydro-5-oxofuran-2-acetate <=> 2-Oxo-2,3-dihydrofuran-5-acetate. 2-Carboxy-2,5-dihydro-5-oxofuran-2-acetate <=> 2-Oxo-2,3-dihydrofuran-5-acetate + CO2 (R03470, EC 4.1.1.44). Catalysed by 4-carboxymuconolactone decarboxylase: pcaC (KSS93_08545), KSS93_17580.
3'-AMP <=> Adenosine. 3'-AMP + H2O <=> Adenosine + Orthophosphate (R01562, EC 3.1.3.6). Catalysed by 5'/3'-nucleotidase: surE.
3'-UMP <=> Uridine. 3'-UMP + H2O <=> Uridine + Orthophosphate (R01877, EC 3.1.3.6). Catalysed by 5'/3'-nucleotidase: surE.
Cyanate <=> Carbamate. Cyanate + H+ + HCO3- <=> CO2 + Carbamate (R03546, EC 4.2.1.104). Catalysed by cyanate lyase: cynS (KSS93_23645).
Carbamate <=> Carbamoyl phosphate. ATP + Carbamate <=> ADP + Carbamoyl phosphate (R01395, EC 2.7.2.2, 6.3.5.5). Catalysed by carbamate kinase: arcC; carbamoyl-phosphate synthase large subunit: carB; carbamoyl-phosphate synthase small subunit: carA.
Hydrogen selenide <=> Selenophosphoric acid. ATP + Hydrogen selenide + H2O <=> AMP + Selenophosphoric acid + Orthophosphate (R03595, EC 2.7.9.3). Catalysed by selenide, water dikinase: selD (KSS93_25015).
Selenophosphoric acid <=> L-Selenocysteinyl-tRNA(Sec). L-Seryl-tRNA(Sec) + Selenophosphoric acid <=> L-Selenocysteinyl-tRNA(Sec) + Orthophosphate (R08219, EC 2.9.1.1). Catalysed by L-seryl-tRNA(Ser) seleniumtransferase: selA (KSS93_05925).
Glutaminyl-tRNA <=> L-Glutamine. ATP + L-Glutamine + tRNA(Gln) <=> AMP + Diphosphate + Glutaminyl-tRNA (R03652, EC 6.1.1.18). Catalysed by glutaminyl-tRNA synthetase: KSS93_14015.
Aminoacetone <=> Methylglyoxal. Aminoacetone + H2O + Oxygen <=> Methylglyoxal + Ammonia + Hydrogen peroxide (R02529, EC 1.4.3.4). Catalysed by monoamine oxidase: KSS93_04195, KSS93_19970.
Phylloquinone <=> Phylloquinol. Phylloquinone + NADH + H+ <=> Phylloquinol + NAD+ (R03816, EC 1.6.5.2). Catalysed by NAD(P)H dehydrogenase (quinone): KSS93_14420, KSS93_15650; NAD(P)H dehydrogenase (quinone): wrbA.
Glutaminyl-tRNA <=> L-Glutamyl-tRNA(Gln). Glutaminyl-tRNA + L-Glutamate + Orthophosphate + ADP <=> L-Glutamyl-tRNA(Gln) + L-Glutamine + ATP + H2O (R03905, EC 6.3.5.7). Catalysed by aspartyl-tRNA(Asn)/glutamyl-tRNA(Gln) amidotransferase subunit A: gatA (KSS93_24585); aspartyl-tRNA(Asn)/glutamyl-tRNA(Gln) amidotransferase subunit B: gatB (KSS93_24590); aspartyl-tRNA(Asn)/glutamyl-tRNA(Gln) amidotransferase subunit C: gatC (KSS93_24580).
3'-CMP <=> Cytidine. 3'-CMP + H2O <=> Cytidine + Orthophosphate (R02370, EC 3.1.3.6). Catalysed by 5'/3'-nucleotidase: surE.
2-Hydroxyglutarate <=> 2-Hydroxyglutaryl-CoA. Acetyl-CoA + 2-Hydroxyglutarate <=> Acetate + 2-Hydroxyglutaryl-CoA (R04000, EC 2.8.3.12). Catalysed by glutaconate CoA-transferase, subunit A: KSS93_08515; glutaconate CoA-transferase, subunit B: KSS93_08520.
3-Hydroxyisovaleryl-CoA <=> 3-Methylcrotonyl-CoA. 3-Hydroxyisovaleryl-CoA <=> 3-Methylcrotonyl-CoA + H2O (R04137, EC 4.2.1.17). Catalysed by enoyl-CoA hydratase: KSS93_20405; 3-hydroxyacyl-CoA dehydrogenase / enoyl-CoA hydratase / 3-hydroxybutyryl-CoA epimerase / enoyl-CoA isomerase: fadB.
2-Aminoethylphosphonate <=> Phosphonoacetaldehyde. 2-Aminoethylphosphonate + Pyruvate <=> Phosphonoacetaldehyde + L-Alanine (R04152, EC 2.6.1.37). Catalysed by 2-aminoethylphosphonate-pyruvate transaminase: KSS93_20445.
(2S,3S)-3-Hydroxy-2-methylbutanoyl-CoA <=> 2-Methylacetoacetyl-CoA. (2S,3S)-3-Hydroxy-2-methylbutanoyl-CoA + NAD+ <=> 2-Methylacetoacetyl-CoA + NADH + H+ (R04203, EC 1.1.1.35). Catalysed by 3-hydroxyacyl-CoA dehydrogenase / enoyl-CoA hydratase / 3-hydroxybutyryl-CoA epimerase / enoyl-CoA isomerase: fadB.
(2S,3S)-3-Hydroxy-2-methylbutanoyl-CoA <=> 2-Methylbut-2-enoyl-CoA. (2S,3S)-3-Hydroxy-2-methylbutanoyl-CoA <=> 2-Methylbut-2-enoyl-CoA + H2O (R04204, EC 4.2.1.17). Catalysed by enoyl-CoA hydratase: KSS93_20405; 3-hydroxyacyl-CoA dehydrogenase / enoyl-CoA hydratase / 3-hydroxybutyryl-CoA epimerase / enoyl-CoA isomerase: fadB.
2-Methylbut-2-enoyl-CoA <=> (S)-2-Methylbutanoyl-CoA. (S)-2-Methylbutanoyl-CoA + Acceptor <=> 2-Methylbut-2-enoyl-CoA + Reduced acceptor (R03172, EC 1.3.8.1, 1.3.8.7). Catalysed by butyryl-CoA dehydrogenase: KSS93_20410; acyl-CoA dehydrogenase: KSS93_18985.
5-Hydroxykynurenamine <=> 4,6-Dihydroxyquinoline. 5-Hydroxykynurenamine + H2O + Oxygen <=> 4,6-Dihydroxyquinoline + Ammonia + Hydrogen peroxide + H2O (R04908, EC 1.4.3.4). Catalysed by monoamine oxidase: KSS93_04195, KSS93_19970.
5-Hydroxykynurenamine <=> 5-Hydroxykynurenine. 5-Hydroxykynurenamine + CO2 <=> 5-Hydroxykynurenine (R04909, EC 4.1.1.28). Catalysed by aromatic-L-amino-acid/L-tryptophan decarboxylase: KSS93_18420.
Se-Methyl-L-selenocysteine <=> Methaneselenol. Se-Methyl-L-selenocysteine + H2O <=> Pyruvate + Ammonia + Methaneselenol (R09366, EC 4.4.1.1). Catalysed by cystathionine gamma-lyase: KSS93_22790.
L-Selenocystathionine <=> Selenohomocysteine. L-Selenocystathionine + H2O <=> Selenohomocysteine + Ammonia + Pyruvate (R04941, EC 4.4.1.13). Catalysed by cysteine-S-conjugate beta-lyase: metC.
Selenohomocysteine <=> L-Selenomethionine. Selenohomocysteine + 5-Methyltetrahydropteroyltri-L-glutamate <=> L-Selenomethionine + Tetrahydropteroyltri-L-glutamate (R09365, EC 2.1.1.13, 2.1.1.14). Catalysed by 5-methyltetrahydrofolate--homocysteine methyltransferase: metH; 5-methyltetrahydropteroyltriglutamate--homocysteine methyltransferase: KSS93_13070.
L-Selenomethionine <=> Methaneselenol. L-Selenomethionine + H2O <=> Methaneselenol + Ammonia + 2-Oxobutanoate (R04770, EC 4.4.1.1, 4.4.1.11). Catalysed by cystathionine gamma-lyase: KSS93_22790; methionine-gamma-lyase: KSS93_07945.
L-Selenomethionine <=> Selenomethionyl-tRNA(Met). ATP + L-Selenomethionine + tRNA(Met) <=> AMP + Diphosphate + Selenomethionyl-tRNA(Met) (R04773, EC 6.1.1.10). Catalysed by methionyl-tRNA synthetase: metG (KSS93_09165), KSS93_13465.
Guanosine 3'-phosphate <=> Guanosine. Guanosine 3'-phosphate + H2O <=> Guanosine + Orthophosphate (R02148, EC 3.1.3.6). Catalysed by 5'/3'-nucleotidase: surE.
trans-3-Chloroallyl aldehyde <=> trans-3-Chloro-2-propene-1-ol. trans-3-Chloro-2-propene-1-ol + NAD+ <=> trans-3-Chloroallyl aldehyde + NADH + H+ (R05233, EC 1.1.1.1). Catalysed by S-(hydroxymethyl)glutathione dehydrogenase / alcohol dehydrogenase: KSS93_23385; alcohol dehydrogenase: yiaY.
cis-3-Chloroallyl aldehyde <=> cis-3-Chloro-2-propene-1-ol. cis-3-Chloro-2-propene-1-ol + NAD+ <=> cis-3-Chloroallyl aldehyde + NADH + H+ (R05234, EC 1.1.1.1). Catalysed by S-(hydroxymethyl)glutathione dehydrogenase / alcohol dehydrogenase: KSS93_23385; alcohol dehydrogenase: yiaY.
D-Galactarate <=> 5-Dehydro-4-deoxy-D-glucarate. D-Galactarate <=> 5-Dehydro-4-deoxy-D-glucarate + H2O (R05608, EC 4.2.1.42). Catalysed by galactarate dehydratase: garD (KSS93_19110); L-talarate/galactarate dehydratase: KSS93_15770.
Cobalt-precorrin 3 <=> Cobalt-precorrin 4. Cobalt-precorrin 3 + S-Adenosyl-L-methionine <=> Cobalt-precorrin 4 + S-Adenosyl-L-homocysteine (R05809, EC 2.1.1.131). Catalysed by cobalt-precorrin 5A hydrolase / cobalt-factor III methyltransferase / precorrin-3B C17-methyltransferase: cobJ.
L-Allothreonine <=> Glycine. L-Allothreonine <=> Glycine + Acetaldehyde (R06171, EC 4.1.2.48). Catalysed by threonine aldolase: KSS93_00110.
Ethanol <=> Acetaldehyde. Ethanol + Ubiquinone <=> Acetaldehyde + Ubiquinol (R09479, EC 1.1.5.5). Catalysed by alcohol dehydrogenase (quinone), cytochrome c subunit: KSS93_13390.
Linamarin <=> Acetone cyanohydrin. Linamarin + H2O <=> Acetone cyanohydrin + beta-D-Glucose (R10040, EC 3.2.1.21). Catalysed by beta-glucosidase: bglX.
(2-Amino-1-hydroxyethyl)phosphonate <=> Glycine. (2-Amino-1-hydroxyethyl)phosphonate + Oxygen <=> Glycine + Orthophosphate (R10722, EC 1.13.11.78). Catalysed by 2-amino-1-hydroxyethylphosphonate dioxygenase (glycine-forming): KSS93_00650.
(S)-2-Aminobutanoate <=> 2-Oxobutanoate. (S)-2-Aminobutanoate + 2-Oxoglutarate <=> 2-Oxobutanoate + L-Glutamate (R10991, EC 2.6.1.42). Catalysed by branched-chain amino acid aminotransferase: KSS93_14855.
(S)-2-Aminobutanoate <=> gamma-L-Glutamyl-L-2-aminobutyrate. ATP + L-Glutamate + (S)-2-Aminobutanoate <=> ADP + Orthophosphate + gamma-L-Glutamyl-L-2-aminobutyrate (R10993, EC 6.3.2.2). Catalysed by glutamate---cysteine ligase: gshA.
gamma-L-Glutamyl-L-2-aminobutyrate <=> Ophthalmate. ATP + gamma-L-Glutamyl-L-2-aminobutyrate + Glycine <=> ADP + Orthophosphate + Ophthalmate (R10994, EC 6.3.2.3). Catalysed by glutathione synthase: gshB.
H. pylori KDO2-lipid IVA <=> Stearoyl-KDO2-lipid IVA. Octadecanoyl-[acyl-carrier protein] + H. pylori KDO2-lipid IVA <=> Stearoyl-KDO2-lipid IVA + Acyl-carrier protein (R12193, EC 2.3.1.-). Catalysed by Kdo2-lipid IVA lauroyltransferase/acyltransferase: KSS93_01870, KSS93_10160.
Acyl-[acyl-carrier protein] <=> Acyl phosphate. Acyl-[acyl-carrier protein] + Orthophosphate <=> Acyl phosphate + Acyl-carrier protein (R12240, EC 2.3.1.274). Catalysed by phosphate acyltransferase: plsX (KSS93_11135).
Daidzin <=> Daidzein. Daidzin + H2O <=> Daidzein + beta-D-Glucose (R13051, EC 3.2.1.21). Catalysed by beta-glucosidase: bglX.
Acyl-[acyl-carrier protein] + Malonyl-[acyl-carrier protein] <=> 3-Oxoacyl-[acyl-carrier protein] + CO2 + Acyl-carrier protein (R02768, EC 2.3.1.179, 2.3.1.41). Catalysed by 3-oxoacyl-[acyl-carrier-protein] synthase I: fabB; 3-oxoacyl-[acyl-carrier-protein] synthase II: fabF.

[Other genes on the map]
ccoN (KSS93_21050): cytochrome-c oxidase, cbb3-type subunit I [K00404; EC 7.1.1.9]
ccoN (KSS93_21090): cytochrome-c oxidase, cbb3-type subunit I [K00404; EC 7.1.1.9]
ccoO (KSS93_21055): cytochrome-c oxidase, cbb3-type subunit II [K00405]
ccoO (KSS93_21095): cytochrome-c oxidase, cbb3-type subunit II [K00405]
ccoP (KSS93_21065): cytochrome-c oxidase, cbb3-type subunit III [K00406]
ccoP (KSS93_21105): cytochrome-c oxidase, cbb3-type subunit III [K00406]
KSS93_21060: cbb3-type cytochrome c oxidase subunit 3 [K00407]
KSS93_21100: cbb3-type cytochrome c oxidase subunit 3 [K00407]
petA (KSS93_08005): ubiquinol-cytochrome c reductase iron-sulfur subunit [K00411; EC 7.1.1.8]
KSS93_08010: cytochrome bc complex cytochrome b subunit [K00412]
KSS93_08015: cytochrome c1 [K00413]
atpB (KSS93_02025): F0F1 ATP synthase subunit A [K02108]
KSS93_02035: F0F1 ATP synthase subunit B [K02109]
atpE (KSS93_02030): F0F1 ATP synthase subunit C [K02110]
atpA (KSS93_02045): F0F1 ATP synthase subunit alpha [K02111; EC 7.1.2.2, 7.2.2.1]
atpD (KSS93_02055): F0F1 ATP synthase subunit beta [K02112; EC 7.1.2.2, 7.2.2.1]
KSS93_02040: F0F1 ATP synthase subunit delta [K02113]
KSS93_02060: F0F1 ATP synthase subunit epsilon [K02114]
atpG (KSS93_02050): F0F1 ATP synthase subunit gamma [K02115]
KSS93_01660: cytochrome c oxidase assembly protein [K02258]
ctaD (KSS93_01665): cytochrome c oxidase subunit I [K02274; EC 7.1.1.9]
coxB (KSS93_01670): cytochrome c oxidase subunit II [K02275; EC 7.1.1.9]
KSS93_01655: cytochrome c oxidase subunit 3 [K02276; EC 7.1.1.9]
cyoC (KSS93_25090): cytochrome o ubiquinol oxidase subunit III [K02299]
cyoD (KSS93_25085): cytochrome o ubiquinol oxidase subunit IV [K02300]
waaC (KSS93_05090): lipopolysaccharide heptosyltransferase I [K02841; EC 2.4.99.23]
waaF (KSS93_05085): lipopolysaccharide heptosyltransferase II [K02843; EC 2.4.99.24]
KSS93_05095: glycosyltransferase family 4 protein [K02844; EC 2.4.1.-]
rfaP (KSS93_05100): lipopolysaccharide core heptose(I) kinase RfaP [K02848; EC 2.7.1.235]
KSS93_08080: penicillin-binding protein 2 [K03587; EC 3.4.16.4]
mtgA (KSS93_03570): monofunctional biosynthetic peptidoglycan transglycosylase [K03814; EC 2.4.99.28]
KSS93_07310: NAD(P)/FAD-dependent oxidoreductase [K03885; EC 1.6.5.9]
KSS93_17535: NAD(P)/FAD-dependent oxidoreductase [K03885; EC 1.6.5.9]
mrcB (KSS93_07120): penicillin-binding protein 1B [K05365; EC 2.4.99.28, 3.4.16.4]
KSS93_03690: penicillin-binding protein 1A [K05366; EC 2.4.99.28, 3.4.16.4]
pbpC (KSS93_26380): peptidoglycan glycosyltransferase PbpC [K05367; EC 2.4.99.28]
mrdA (KSS93_06320): penicillin-binding protein 2 [K05515; EC 3.4.16.4]
mrdA (KSS93_18655): penicillin-binding protein 2 [K05515; EC 3.4.16.4]
KSS93_06340: D-alanyl-D-alanine carboxypeptidase [K07258; EC 3.4.16.4]
dacB (KSS93_11675): D-alanyl-D-alanine carboxypeptidase/D-alanyl-D-alanine-endopeptidase [K07259; EC 3.4.16.4, 3.4.21.-]
KSS93_13475: SidA/IucD/PvdA family monooxygenase [K10531; EC 1.14.13.195, 1.14.13.196]
KSS93_14575: SidA/IucD/PvdA family monooxygenase [K10531; EC 1.14.13.195, 1.14.13.196]
KSS93_18290: lysine N(6)-hydroxylase/L-ornithine N(5)-oxygenase family protein [K10531; EC 1.14.13.195, 1.14.13.196]
KSS93_24195: AGE family epimerase/isomerase [K18479; EC 5.3.1.31]
KSS93_00625: haloacid dehalogenase-like hydrolase [K21830; EC 3.1.3.75]

Name of this pathway: Metabolic pathways - Pseudomonas xanthosomatis
KEGG pathway pxa01100

[Modules complete in this genome]
Valine/isoleucine biosynthesis, pyruvate => valine / 2-oxobutanoate => isoleucine (M00019)
Serine biosynthesis, glycerate-3P => serine (M00020)
Cysteine biosynthesis, serine => cysteine (M00021)
Shikimate pathway, phosphoenolpyruvate + erythrose-4P => chorismate (M00022)
Tryptophan biosynthesis, chorismate => tryptophan (M00023)
Phenylalanine biosynthesis, chorismate => phenylpyruvate => phenylalanine (M00024)
Riboflavin biosynthesis, plants and bacteria, GTP => riboflavin/FMN/FAD (M00125)
Histidine biosynthesis, PRPP => histidine (M00026)
Ornithine biosynthesis, glutamate => ornithine (M00028)
Pyrimidine degradation, uracil => beta-alanine, thymine => 3-aminoisobutanoate (M00046)
De novo purine biosynthesis, PRPP + glutamine => IMP (M00048)
Adenine ribonucleotide biosynthesis, IMP => ADP,ATP (M00049)
Guanine ribonucleotide biosynthesis, IMP => GDP,GTP (M00050)
Pyrimidine ribonucleotide biosynthesis, UMP => UDP/UTP,CDP/CTP (M00052)
Cytochrome c oxidase, cbb3-type (M00156)
Deoxyribonucleotide biosynthesis, ADP/GDP/CDP/UDP => dATP/dGTP/dCTP/dUTP (M00053)
Leucine degradation, leucine => acetoacetate + acetyl-CoA (M00036)
Tyrosine biosynthesis, chorismate => arogenate => tyrosine (M00040)
beta-Oxidation, acyl-CoA synthesis (M00086)
CMP-KDO biosynthesis, ribulose-5P => CMP-KDO (M00063)
Tyrosine degradation, tyrosine => homogentisate (M00044)
Histidine degradation, histidine => N-formiminoglutamate => glutamate (M00045)
NADH:quinone oxidoreductase, prokaryotes (M00144)
Succinate dehydrogenase, prokaryotes (M00149)
Citrate cycle, first carbon oxidation, oxaloacetate => 2-oxoglutarate (M00010)
Citrate cycle, second carbon oxidation, 2-oxoglutarate => oxaloacetate (M00011)
Glycolysis, core module involving three-carbon compounds (M00002)
Gluconeogenesis, oxaloacetate => fructose-6P (M00003)
Pentose phosphate pathway (Pentose phosphate cycle) (M00004)
PRPP biosynthesis, ribose-5P => PRPP (M00005)
Pentose phosphate pathway, oxidative phase, glucose-6P => ribulose-5P (M00006)
NAD biosynthesis, aspartate => quinolinate => NAD (M00115)
Ubiquinone biosynthesis, prokaryotes, chorismate (+ polyprenyl-PP) => ubiquinol (M00117)
Glutathione biosynthesis, glutamate => glutathione (M00118)
Pentose phosphate pathway, non-oxidative phase, fructose-6P => ribose-5P (M00007)
Entner-Doudoroff pathway, glucose-6P => glyceraldehyde-3P + pyruvate (M00008)
Citrate cycle (TCA cycle, Krebs cycle) (M00009)
Proline biosynthesis, glutamate => proline (M00015)
Lysine biosynthesis, succinyl-DAP pathway, aspartate => lysine (M00016)
Threonine biosynthesis, aspartate => homoserine => threonine (M00018)
Coenzyme A biosynthesis, pantothenate => CoA (M00120)
Heme biosynthesis, plants and bacteria, glutamate => heme (M00121)
Cobalamin biosynthesis, cobyrinate a,c-diamide => cobalamin (M00122)
Biotin biosynthesis, pimeloyl-ACP/CoA => biotin (M00123)
Pyridoxal phosphate biosynthesis, erythrose-4P => pyridoxal-P (M00124)
Assimilatory sulfate reduction, sulfate => H2S (M00176)
Cytochrome bc1 complex respiratory unit (M00151)
Cytochrome c oxidase, prokaryotes (M00155)
UDP-Glc biosynthesis, Glc => UDP-Glc (M00549)
Betaine biosynthesis, choline => betaine (M00555)
Glycine cleavage system (M00621)
Cytochrome o ubiquinol oxidase (M00417)
Isoleucine biosynthesis, threonine => 2-oxobutanoate => isoleucine (M00570)
F-type ATPase, prokaryotes and chloroplasts (M00157)
Leucine biosynthesis, 2-oxoisovalerate => 2-oxoisocaproate (M00432)
Fatty acid biosynthesis, initiation (M00082)
Fatty acid biosynthesis, elongation (M00083)
Pyruvate oxidation, pyruvate => acetyl-CoA (M00307)
beta-Oxidation (M00087)
Phosphatidylethanolamine (PE) biosynthesis, PA => PS => PE (M00093)
Arginine biosynthesis, ornithine => arginine (M00844)
Siroheme biosynthesis, glutamyl-tRNA => siroheme (M00846)
dTDP-L-Rha biosynthesis, Glc-1P => dTDP-L-Rha (M00793)
Arginine succinyltransferase pathway, arginine => glutamate (M00879)
Lipoic acid biosynthesis, plants and bacteria, octanoyl-ACP => dihydrolipoyl-E2/H (M00881)
Molybdenum cofactor biosynthesis, GTP => molybdenum cofactor (M00880)
Pyrimidine deoxyribonucleotide biosynthesis, UDP => dTTP (M00938)
Betaine degradation, bacteria, betaine => pyruvate (M00975)
Hydroxyproline degradation, trans-4-hydroxy-L-proline => 2-oxoglutarate (M00948)
Proline degradation, proline => glutamate (M00970)
Lysine degradation, bacteria, L-lysine => glutarate => succinate/acetyl-CoA (M00957)
Guanine ribonucleotide degradation, GMP => Urate (M00959)
UDP-GlcNAc biosynthesis, prokaryotes, Fru-6P => UDP-GlcNAc (M00909)
Adenine ribonucleotide degradation, AMP => Urate (M00958)
UDP-MurNAc biosynthesis, Fru-6P => UDP-MurNAc (M00995)
PreQ1 biosynthesis, GTP => 7-Aminomethyl-7-deazaguanine (M00988)
UDP-QuiNAc biosynthesis, UDP-GlcNAc => UDP-QuiNAc (M01009)
UDP-MurNAc biosynthesis, anhMurNAc => UDP-MurNAc (M00996)
Methylcitrate cycle (M00982)
GDP-Man biosynthesis, Fru-6P => GDP-Man (M01000)
